Cardiolipin Biosynthesis CL(18:2(9Z,12Z)/18:2(9Z,12Z)/20:4(5Z,8Z,11Z,14Z)/16:1(9Z)) (SMP0071825, PW072841)

Organism: Mus musculus
Category: Metabolite Pathway / Metabolic
Propagated by homology from SMP0029412

Summary:
Cardiolipin (CL) is an important component of the inner mitochondrial membrane where it constitutes about 20% of the total lipid composition. It is essential for the optimal function of numerous enzymes that are involved in mitochondrial energy metabolism (Wikipedia). Cardiolipin biosynthesis occurs mainly in the mitochondria, but there also exists an alternative synthesis route for CDP-diacylglycerol that takes place in the endoplasmic reticulum. This second route may supplement this pathway. All membrane-localized enzymes are coloured dark green in the image. First, dihydroxyacetone phosphate (or glycerone phosphate) from glycolysis is used by the cytosolic enzyme glycerol-3-phosphate dehydrogenase [NAD(+)] to synthesize sn-glycerol 3-phosphate. Second, the mitochondrial outer membrane enzyme glycerol-3-phosphate acyltransferase esterifies an acyl-group to the sn-1 position of sn-glycerol 3-phosphate to form 1-acyl-sn-glycerol 3-phosphate (lysophosphatidic acid or LPA). Third, the enzyme 1-acyl-sn-glycerol-3-phosphate acyltransferase converts LPA into phosphatidic acid (PA or 1,2-diacyl-sn-glycerol 3-phosphate) by esterifying an acyl-group to the sn-2 position of the glycerol backbone. PA is then transferred to the inner mitochondrial membrane to continue cardiolipin synthesis. Fourth, magnesium-dependent phosphatidate cytidylyltransferase catalyzes the conversion of PA into CDP-diacylglycerol. Fifth, CDP-diacylglycerol--glycerol-3-phosphate 3-phosphatidyltransferase synthesizes phosphatidylglycerophosphate (PGP). Sixth, phosphatidylglycerophosphatase and protein-tyrosine phosphatase dephosphorylates PGP to form phosphatidylglycerol (PG). Last, cardiolipin synthase catalyzes the synthesis of cardiolipin by transferring a phosphatidyl group from a second CDP-diacylglycerol to PG. It requires a divalent metal cation cofactor.

Reactions and transport:
1. NADH + Dihydroxyacetone phosphate + Hydrogen Ion => NAD + Glycerol 3-phosphate; enzyme: Glycerol-3-phosphate dehydrogenase [NAD(+)], cytoplasmic (Gpd1)
2. Linoleoyl-CoA + Glycerol 3-phosphate => Coenzyme A + LPA(18:2(9Z,12Z)/0:0); enzyme: Glycerol-3-phosphate acyltransferase 1, mitochondrial (Gpam)
3. Linoleoyl-CoA + LPA(18:2(9Z,12Z)/0:0) => Coenzyme A + PA(18:2(9Z,12Z)/18:2(9Z,12Z)); enzyme: 1-acyl-sn-glycerol-3-phosphate acyltransferase epsilon (Agpat5)
4. Transport: PA(18:2(9Z,12Z)/18:2(9Z,12Z)) [Mitochondrial Outer Membrane] => PA(18:2(9Z,12Z)/18:2(9Z,12Z)) [Mitochondrial Inner Membrane]
5. Cytidine triphosphate + PA(18:2(9Z,12Z)/18:2(9Z,12Z)) => CDP-DG(18:2(9Z,12Z)/18:2(9Z,12Z)) + Pyrophosphate; enzyme: Phosphatidate cytidylyltransferase 2 (Cds2); EC 2.7.7.41
6. CDP-DG(18:2(9Z,12Z)/18:2(9Z,12Z)) + Glycerol 3-phosphate => Cytidine monophosphate + PGP(18:2(9Z,12Z)/18:2(9Z,12Z)); enzyme: CDP-diacylglycerol--glycerol-3-phosphate 3-phosphatidyltransferase, mitochondrial (Pgs1); EC 2.7.8.5
7. Water + PGP(18:2(9Z,12Z)/18:2(9Z,12Z)) => Phosphate + PG(18:2(9Z,12Z)/18:2(9Z,12Z)); enzyme: Phosphatidylglycerophosphatase and protein-tyrosine phosphatase 1 (Ptpmt1)
8. PG(18:2(9Z,12Z)/18:2(9Z,12Z)) + CDP-DG(20:4(5Z,8Z,11Z,14Z)/16:1(9Z)) => Cytidine monophosphate + CL(18:2(9Z,12Z)/18:2(9Z,12Z)/20:4(5Z,8Z,11Z,14Z)/16:1(9Z)); enzyme: Cardiolipin synthase (CMP-forming) (Crls1)

Linked pathways:
Glycolysis via Dihydroxyacetone phosphate

Proteins:
Glycerol-3-phosphate acyltransferase 1, mitochondrial (Gpam, Q61586); Phosphatidylglycerophosphatase and protein-tyrosine phosphatase 1 (Ptpmt1, Q66GT5); CDP-diacylglycerol--glycerol-3-phosphate 3-phosphatidyltransferase, mitochondrial (Pgs1, Q8BHF7); Phosphatidate cytidylyltransferase 2 (Cds2, Q99L43); 1-acyl-sn-glycerol-3-phosphate acyltransferase epsilon (Agpat5, Q9D1E8); Cardiolipin synthase (CMP-forming) (Crls1, Q80ZM8); Glycerol-3-phosphate dehydrogenase [NAD(+)], cytoplasmic (Gpd1, P13707)

Metabolites:
CDP-DG(18:2(9Z,12Z)/18:2(9Z,12Z)); CDP-DG(20:4(5Z,8Z,11Z,14Z)/16:1(9Z)); CL(18:2(9Z,12Z)/18:2(9Z,12Z)/20:4(5Z,8Z,11Z,14Z)/16:1(9Z)); Coenzyme A; Cytidine monophosphate; Cytidine triphosphate; Dihydroxyacetone phosphate; Glycerol 3-phosphate; Hydrogen Ion; LPA(18:2(9Z,12Z)/0:0); Linoleoyl-CoA; NAD; NADH; PA(18:2(9Z,12Z)/18:2(9Z,12Z)); PG(18:2(9Z,12Z)/18:2(9Z,12Z)); PGP(18:2(9Z,12Z)/18:2(9Z,12Z)); Phosphate; Pyrophosphate; Water